One subsystem of YL58 (AGStecher/OMM12-Resource), a genome-scale metabolic model of Blautia producta: 14 reactions and 4 genes.

1. L-Aspartate:2-oxoglutarate aminotransferase, EC 2.6.1.1
   2-Oxoglutarate + L-Aspartate <-> L-Glutamate + Oxaloacetate  (cytosol)
   Genes: QQQ92726_1

2. L-Phenylalanine:2-oxoglutarate aminotransferase, EC 2.6.1.1, 2.6.1.57, 2.6.1.27
   2-Oxoglutarate + L-Phenylalanine <-> L-Glutamate + Phenylpyruvate  (cytosol)
   Genes: QQQ92726_1

3. L-Tyrosine:2-oxoglutarate aminotransferase, EC 2.6.1.1
   2-Oxoglutarate + L-Tyrosine <-> L-Glutamate + p-hydroxyphenylpyruvate  (cytosol)
   Genes: QQQ92726_1

4. L-Cysteine:2-oxoglutarate aminotransferase, EC 2.6.1.1
   2-Oxoglutarate + L-Cysteine <-> L-Glutamate + Mercaptopyruvate  (cytosol)
   Genes: QQQ92726_1

5. L-Cysteate:2-oxoglutarate aminotransferase, EC 2.6.1.1
   2-Oxoglutarate + L-Cysteate <-> L-Glutamate + 3-Sulfopyruvate  (cytosol)
   Genes: QQQ92726_1

6. 3-Sulfino-L-alanine:2-oxoglutarate aminotransferase, EC 2.6.1.1
   2-Oxoglutarate + 3-Sulfinoalanine <-> L-Glutamate + 3-Sulfinopyruvate  (cytosol)
   Genes: QQQ92726_1

7. L-erythro-4-Hydroxyglutamate:2-oxoglutarate aminotransferase, EC 2.6.1.1
   2-Oxoglutarate + (2S,4R)-2-amino-4-hydroxypentanedioate <-> L-Glutamate + (2R)-2-hydroxy-4-oxopentanedioate  (cytosol)
   Genes: QQQ92726_1

8. (S)-malate hydro-lyase (fumarate-forming), EC 4.2.1.2
   L-Malate <-> H2O + Fumarate  (cytosol)
   Genes: QQQ93509_1 or QQQ93956_1

9. fumarate reductase, EC 1.3.5.1
   Fumarate + Menaquinol 8 -> Succinate + Menaquinone 8  (cytosol)
   Genes: QQQ94832_1

10. fumarate reductase complex (i.e. FRD, involved in anaerobic respiration, repressed in aerobic respiration), EC 1.3.5.1
   Succinate + Ubiquinone-8 -> Fumarate + Ubiquinol-8  (cytosol)

11. fumarate reductase, EC 1.3.5.1
   Fumarate + 2-Demethylmenaquinol 8 -> Succinate + 2-Demethylmenaquinone 8  (cytosol)
   Genes: QQQ94832_1

12. Succinic dehydrogenase, EC 1.3.5.1
   Succinate + Ubiquinone-6 -> Fumarate + Ubiquinol-6  (cytosol)

13. succinate dehydrogenase (menaquinol 7:0 proton), EC 1.3.5.1
   Fumarate [cytosol] + mql7 [extracellular space] <-> Succinate [cytosol] + Menaquinone 7 [extracellular space]
   Genes: QQQ94832_1

14. succinate dehydrogenase (methylmenaquinol 7: 0proton), EC 1.3.5.1
   Fumarate [cytosol] + methymenaquinol 7 [extracellular space] -> Succinate [cytosol] + methylmenaquinone 7 [extracellular space]
   Genes: QQQ94832_1

Subsystem: TCA cycle VIII (Chlamydia)